AGORA2 Staphylococcus epidermidis 12142587: Tryptophan metabolism
Organism: Staphylococcus epidermidis 12142587
13 reactions and 21 genes.

- 2 Acetyl-CoA <=> Acetoacetyl-CoA + CoA in the cytosol. Acetyl Coenzyme A C-Acetyltransferase (EC 2.3.1.9), encoded by (C775_RS0105860 or C775_RS0111550) or (WP_002473811.1 or WP_017465216.1 or C775_RS0111550 or C775_RS0105860).
- chorismate + L-glutamine => anthranilate + L-glutamate + H+ + Pyruvate in the cytosol. anthranilate synthase (EC 4.1.3.27), encoded by 1235440.3.168_2.peg or 1235440.3.169_1.peg.
- anthranilate + 5-Phospho-alpha-D-ribose 1-diphosphate => Diphosphate + N-(5-Phospho-D-ribosyl)anthranilate in the cytosol. anthranilate phosphoribosyltransferase (EC 2.4.2.18), encoded by 1235440.3.167_5.peg.
- N-(5-Phospho-D-ribosyl)anthranilate <=> 1-(2-Carboxyphenylamino)-1-deoxy-D-ribulose 5-phosphate in the cytosol. phosphoribosylanthranilate isomerase (EC 5.3.1.24), encoded by 1235440.3.165_6.peg.
- 1-(2-Carboxyphenylamino)-1-deoxy-D-ribulose 5-phosphate + H+ => C-(3-Indolyl)-glycerol 3-phosphate + CO2 + H2O in the cytosol. indole-3-glycerol-phosphate synthase (EC 4.1.1.48), encoded by 1235440.3.166_9.peg.
- C-(3-Indolyl)-glycerol 3-phosphate + L-serine => Glyceraldehyde 3-phosphate + H2O + L-tryptophan in the cytosol. tryptophan synthase (indoleglycerol phosphate) (EC 4.2.1.20), encoded by 1235440.3.163_10.peg or 1235440.3.164_11.peg.
- C-(3-Indolyl)-glycerol 3-phosphate <=> Glyceraldehyde 3-phosphate + Indole in the cytosol. (1S,2R)-1-C-(indol-3-yl)glycerol 3-phosphate (EC 4.2.1.20), encoded by (C775_RS0100800 and C775_RS0100805) or C775_RS0109105.
- Indole + L-serine => H2O + L-tryptophan in the cytosol. tryptophan synthase (indole) (EC 4.2.1.122, 4.2.1.20), encoded by (C775_RS0100805 and C775_RS0100800) or C775_RS0109105.
- chorismate + Ammonium => anthranilate + H2O + H+ + Pyruvate in the cytosol. anthranilate synthase 2 (EC 4.1.3.27), encoded by C775_RS0100830 and C775_RS0100825.
- 5-(beta-Formylethyl)-4,6-dihydroxypicolinate + H2O + NADP+ <=> 5-(beta-Carboxyethyl)-4,6-dihydroxypicolinate + 2 H+ + NADPH in the cytosol. 5-(2-Formylethyl)-4,6-dihydroxypicolinate: NADP+ Oxidoreductase, encoded by WP_002473708.1 or C775_RS0100700.
- 5-(beta-Formylethyl)-4,6-dihydroxypicolinate + H2O + NAD+ <=> 5-(beta-Carboxyethyl)-4,6-dihydroxypicolinate + 2 H+ + NADH in the cytosol. 5-(2-Formylethyl)-4,6-dihydroxypicolinate: NAD+ Oxidoreductase, encoded by C775_RS0100700 or WP_002473708.1.
- 2 3-hydroxyanthranilate + 4 O2 => Cinnavalininate + 2 Hydrogen peroxide + 4 H+ + 2 superoxide in the cytosol. Catalase (EC 1.11.1.6), encoded by C775_RS0100985 or WP_017464252.1.
- cis,cis-2-amino-3-(3-oxoprop-1-enyl)but-2-enedioate + H+ => 2-aminomuconate 6-semialdehyde(1-) + CO2 in the cytosol. Picolinic Acid Decarboxylase (EC 4.1.1.45), encoded by WP_017464580.1.